LIPOATE METABOLISM in Homo sapiens
Subsystem of Recon3_3 (opencobra/COBRA.papers), a genome-scale metabolic model of Homo sapiens. It holds 3 reactions and 1 gene.
The model file names no subsystems; reactions are grouped by the subsystem or pathway that their identifiers have in BiGG, VMH, KEGG or MetaCyc, so a group may be only a fragment of its pathway.

- H2O + H+ + Lipoyllysine <-> L-Lysine + Lipoate in the cytosol. Sterol Esterase (EC 3.1.1.13), no gene assigned. PMID 2502979.
- ATP + Lipoate <-> Diphosphate + Lipoyl-Adenosine-5'-Monophosphate in the cytosol. RE1944 (EC 2.7.7.63, 6.3.1.20), no gene assigned. PMID 10103005.
- H+ + NADH + Lipoate <-> NAD+ + Dihydrolipoamide in the cytosol. Dihydrolipoyl Dehydrogenase (EC 1.8.1.4), encoded by DLD.